One carbon pool by folate in an organism or community that the file does not name
Subsystem of 2015_04_02_model (marichards/methanococcus), a genome-scale metabolic model of an organism or community that the file does not name. It holds 3 reactions and 1 gene.
The model file names no subsystems; reactions are grouped by the subsystem or pathway that their identifiers have in BiGG, VMH, KEGG or MetaCyc, so a group may be only a fragment of its pathway.

- H + NADPH + Dihydrofolate -> NADP + Tetrahydrofolate in the cytosol. 5,6,7,8-Tetrahydrofolate:NADP+ oxidoreductase (EC 1.5.1.3), no gene assigned.
- H + NADH + 5-10-Methylenetetrahydrofolate -> NAD + 5-Methyltetrahydrofolate in the cytosol. 5-methyltetrahydrofolate:NAD+ oxidoreductase (EC 1.5.1.20), encoded by mmp0981.
- 2 H + 2 NADPH + Folate -> 2 NADP + Tetrahydrofolate in the cytosol. dihydrofolate reductase (EC 1.5.1.3), no gene assigned.